One subsystem of iCN718 strain model 470.1763, a genome-scale metabolic model of Acinetobacter baumannii strain 470.1763: 8 reactions and 10 genes.

1. Alanyl-tRNA synthetase, EC 6.1.1.7
   L-Alanine + ATP C10H12N5O13P3 + TRNA(Ala) <-> L-Alanyl-tRNA(Ala) + AMP C10H12N5O7P + Diphosphate  (cytosol)
   Genes: ABAYE2595

2. Aspartate racemase, EC 5.1.1.13
   D-Aspartate <-> L-Aspartate  (cytosol)
   Genes: ABAYE1354

3. Aspartate transaminase, EC 2.6.1.1
   2-Oxoglutarate + L-Aspartate <-> L-Glutamate + Oxaloacetate  (cytosol)
   Genes: ABAYE0951

4. Aspartyl-tRNA(Asn) amidotransferase, EC 6.3.5.6
   L-Aspartyl-tRNA(Asn) + ATP C10H12N5O13P3 + L-Glutamine + H2O <-> ADP C10H12N5O10P2 + L-Asparaginyl-tRNA(Asn) + L-Glutamate + H+ + Phosphate  (cytosol)
   Genes: gatB and ABAYE0698 and ABAYE0699

5. Aspartyl-tRNA synthetase, EC 6.1.1.12, 6.1.1.23
   L-Aspartate + ATP C10H12N5O13P3 + TRNA(Asp) -> AMP C10H12N5O7P + L-Aspartyl-tRNA(Asp) + Diphosphate  (cytosol)
   Genes: ABAYE0588

6. Asparagine synthase (glutamine-hydrolysing), EC 6.3.5.4
   L-Aspartate + ATP C10H12N5O13P3 + L-Glutamine + H2O -> AMP C10H12N5O7P + L-Asparagine + L-Glutamate + H+ + Diphosphate  (cytosol)

7. L-asparaginase, EC 3.5.1.1, 3.5.1.38, 3.5.5.4
   L-Asparagine + H2O -> L-Aspartate + Ammonium  (cytosol)
   Genes: ABAYE3351 or ABAYE2188

8. Nalpha-(beta-alanyl)-L-histidine hydrolase IR
   L-Carnosine + H2O -> Beta-Alanine + L-Histidine  (cytosol)
   Genes: ABAYE1209

Subsystem: Alanine and aspartate metabolism